Pathway: DNA replication - Synechocystis sp. PCC 6714
KEGG pathway syj03030
Organism: Synechocystis sp. PCC 6714 (Prokaryotes > Bacteria > Cyanobacteriota > Synechocystis)
Projected from a reference pathway through KEGG orthologs, so not all of it need apply to this organism.
Class: Genetic Information Processing > Replication and repair

A complex network of interacting proteins and enzymes is required for DNA replication. Generally, DNA replication follows a multistep enzymatic pathway. At the DNA replication fork, a DNA helicase (DnaB or MCM complex) precedes the DNA synthetic machinery and unwinds the duplex parental DNA in cooperation with the SSB or RPA. On the leading strand, replication occurs continuously in a 5 to 3 direction, whereas on the lagging strand, DNA replication occurs discontinuously by synthesis and joining of short Okazaki fragments. In prokaryotes, the leading strand replication apparatus consists of a DNA polymerase (pol III core), a sliding clamp (beta), and a clamp loader (gamma delta complex). The DNA primase (DnaG) is needed to form RNA primers. Normally, during replication of the lagging-strand DNA template, an RNA primer is removed either by an RNase H or by the 5 to 3 exonuclease activity of DNA pol I, and the DNA ligase joins the Okazaki fragments. In eukaryotes, three DNA polymerases (alpha, delta, and epsilon) have been identified. DNA primase forms a permanent complex with DNA polymerase alpha. PCNA and RFC function as a clamp and a clamp loader. FEN 1 and RNase H1 remove the RNA from the Okazaki fragments and DNA ligase I joins the DNA.

Genes:
- dnaE (D082_03500): Amino-terminal intein-mediated trans-splice / DNA polymerase III alpha subunit [K02337; EC 2.7.7.7]
- dnaE (D082_10620): DNA polymerase III alpha subunit / Carboxy-terminal intein-mediated trans-splice [K02337; EC 2.7.7.7]
- dnaX (D082_24430): DNA polymerase III subunits gamma and tau [K02343; EC 2.7.7.7]
- dnaX (D082_06000): DNA polymerase III delta prime subunit [K02341; EC 2.7.7.7]
- holA (D082_24840): DNA polymerase III delta subunit [K02340; EC 2.7.7.7]
- dnaN (D082_19380): DNA polymerase III beta subunit [K02338; EC 2.7.7.7]
- dnaB (D082_07900): Replicative DNA helicase / intein-containing [K02314; EC 5.6.2.3]
- dnaG (D082_01160): DNA primase [K02316; EC 2.7.7.101]
- ssb (D082_20810): Single-stranded DNA-binding protein [K03111]
- rnhA (D082_26030): Ribonuclease HI [K03469; EC 3.1.26.4]
- rhnB (D082_20630): Ribonuclease HII [K03470; EC 3.1.26.4]
- polA (D082_14220): DNA polymerase I [K02335; EC 2.7.7.7]
- lig (D082_17450): DNA ligase [K01972; EC 6.5.1.2]
